Pathway: Ascorbate and aldarate metabolism - Enterococcus sp. CR-Ec1
KEGG pathway eni00053
Organism: Enterococcus sp. CR-Ec1 (Prokaryotes > Bacteria > Bacilli > Enterococcus)
Projected from a reference pathway through KEGG orthologs, so not all of it need apply to this organism.
Only part of this genome's gene assignments is listed here.
Class: Metabolism > Carbohydrate metabolism

## Reactions
- 3-Dehydro-L-gulonate 6-phosphate => L-Xylulose 5-phosphate. 3-Dehydro-L-gulonate 6-phosphate + H+ <=> L-Xylulose 5-phosphate + CO2 (R07125, EC 4.1.1.85). Catalysed by 3-dehydro-L-gulonate-6-phosphate decarboxylase: ulaD (CXM95_00840).
- L-Ribulose 5-phosphate <=> D-Xylulose 5-phosphate (R05850, EC 5.1.3.4). Catalysed by L-ribulose-5-phosphate 4-epimerase: araD (CXM95_00850), araD (CXM95_02270).

## Modules complete in this genome
- Ascorbate degradation, ascorbate => D-xylulose-5P (M00550)
